Automatically generated from KEGG database (eljungqvist/eciGEL): Citrate cycle (TCA cycle), Pyruvate metabolism, Carbon fixation pathways in prokaryotes
Organism: an organism or community that the file does not name
3 reactions and 2 genes.

reaction | equation | compartment | EC | gene rule | PMID
Pyruvate:carbon-dioxide ligase (ADP-forming) | ATP + Pyruvate + HCO3- + 0.0624093 prot_AKU27590.1 → ADP + Orthophosphate + Oxaloacetate + H+ | cytosol | 6.4.1.1 | IB49_15675 | -
(S)-malate hydro-lyase (fumarate-forming) | (S)-Malate + 1.22295 prot_AKU27129.1 → H2O + Fumarate | cytosol | 4.2.1.2 | IB49_12670 | -
(S)-malate hydro-lyase (fumarate-forming) (reversible) | H2O + Fumarate + 0.0110428 prot_AKU27129.1 → (S)-Malate | cytosol | 4.2.1.2 | IB49_12670 | -